One subsystem of NP_bin_6_pep (JianfengLiu1/Biohydrogen_GEMs_iMeta), a genome-scale metabolic model of an organism or community that the file does not name: 8 reactions and 6 genes.
The model file names no subsystems; reactions are grouped by the subsystem or pathway that their identifiers have in BiGG, VMH, KEGG or MetaCyc, so a group may be only a fragment of its pathway.

- AMP + Inorganic triphosphate ⇌ ADP + Diphosphate in the cytosol. Adenylate kinase (Inorganic triphosphate) (EC 2.7.4.3), encoded by NP_bin_6_GM001290.
- AMP + Inorganic triphosphate ⇌ ADP + Diphosphate in the cytosol. Adenylate kinase (Inorganic triphosphate), encoded by NP_bin_6_GM001290.
- ADPribose + H2O → AMP + Alpha-D-Ribose 5-phosphate + 2 H+ in the cytosol. ADPribose diphosphatase, encoded by NP_bin_6_GM000615.
- CMP + H2O + H+ → Ammonium + UMP in the cytosol. CMP deaminase (EC 3.5.4.12), encoded by NP_bin_6_GM000151.
- ATP + Ammonium + UTP → ADP + CTP + 2 H+ + Phosphate in the cytosol. CTP synthase  NH3 (EC 6.3.4.2), no gene assigned.
- (S)-Dihydroorotate + NAD+ → H+ + NADH + Orotate in the cytosol. Dihydoorotic acid dehydrogenase NAD, encoded by NP_bin_6_GM001473 and NP_bin_6_GM001474.
- Cytidine + ITP → CMP + IDP + H+ in the cytosol. ITP cytidine 5'-phosphotransferase, encoded by NP_bin_6_GM001383.
- DTTP + NAD+ ⇌ DTDP + H+ + NADP+ in the cytosol. NAD kinase dTTP, no gene assigned.

Genes: NP_bin_6_GM001290, NP_bin_6_GM000615, NP_bin_6_GM000151, NP_bin_6_GM001473, NP_bin_6_GM001474, NP_bin_6_GM001383

Subsystem: Nucleotide Metabolism